Lactobacillus apinorum strain Fhon13 (Tjmoutinho/Lactobacillus): genome-scale metabolic model of Apilactobacillus apinorum
File 1218495.3.xml in the GitHub repository Tjmoutinho/Lactobacillus.

The model has 803 reactions, 900 metabolites and 339 genes. Metabolites by compartment: cytosol 819, extracellular 81.
The model file names no subsystems; reactions are grouped by the subsystem or pathway that their identifiers have in BiGG, VMH, KEGG or MetaCyc, so a group may be only a fragment of its pathway.

Subsystems (reactions, genes):
- Reactions with no subsystem: 244, 161
- Exchange and demand reactions: 82, 0
- Transport: 81, 40
- Purine metabolism: 40, 33
- Pyrimidine metabolism: 35, 33
- Porphyrin and chlorophyll metabolism: 25, 4
- Fatty acid biosynthesis: 18, 4
- Glycolysis / Gluconeogenesis: 16, 15
- Pentose phosphate pathway: 12, 12
- Amino sugar and nucleotide sugar metabolism: 11, 9
- Pantothenate and CoA biosynthesis: 10, 5
- One carbon pool by folate: 10, 6
- Terpenoid backbone biosynthesis: 9, 9
- Glycerophospholipid metabolism: 8, 6
- Alanine, aspartate and glutamate metabolism: 8, 7
- Glycine, serine and threonine metabolism: 8, 5
- Folate biosynthesis: 8, 3
- Nicotinate and nicotinamide metabolism: 8, 7
- Peptidoglycan biosynthesis: 7, 4
- Pyruvate metabolism: 7, 6
- Ubiquinone and other terpenoid-quinone biosynthesis: 7, 1
- Thiamine metabolism: 6, 6
- Fatty acid elongation: 6, 1
- Anthocyanin biosynthesis: 6, 1
- Glyoxylate and dicarboxylate metabolism: 6, 4
- Propanoate metabolism: 5, 4
- Galactose metabolism: 5, 3
- Cysteine and methionine metabolism: 5, 4
- Primary bile acid biosynthesis: 4, 1
- Atrazine degradation: 4, 2
- Retinol metabolism: 4, 2
- Pentose and glucuronate interconversions: 4, 5
- Glutathione metabolism: 4, 4
- Butanoate metabolism: 3, 2
- Lysine biosynthesis: 3, 0
- Drug metabolism - cytochrome P450: 3, 1
- Histidine metabolism: 3, 3
- Fructose and mannose metabolism: 3, 3
- Valine, leucine and isoleucine degradation: 3, 1
- D-Glutamine and D-glutamate metabolism: 3, 2
- Vitamin B6 metabolism: 2, 1
- Taurine and hypotaurine metabolism: 2, 2
- Fatty Acid Degradation: 2, 2
- Steroid biosynthesis: 2, 1
- Riboflavin metabolism: 2, 1
- Arachidonic acid metabolism: 2, 1
- Ether lipid metabolism: 2, 1
- superpathway of chorismate metabolism: 2, 1
- Chloroalkane and chloroalkene degradation: 2, 1
- Streptomycin biosynthesis: 2, 3
- Naphthalene degradation: 2, 1
- D-Alanine metabolism: 2, 2
- Carotenoid biosynthesis: 2, 2
- Glycerolipid metabolism: 2, 2
- Drug metabolism - other enzymes: 2, 2
- S-adenosyl-L-methionine cycle I: 1, 1
- Methane metabolism: 1, 2
- Citrate cycle (TCA cycle): 1, 1
- (aminomethyl)phosphonate degradation: 1, 1
- Phosphonate and phosphinate metabolism: 1, 1
- Arginine and proline metabolism: 1, 0
- pyruvate fermentation to opines: 1, 1
- poly(ribitol phosphate) wall teichoic acid biosynthesis I (B. subtilis): 1, 1
- Sphingolipid metabolism: 1, 2
- fructan biosynthesis: 1, 1
- glycerol degradation I: 1, 1
- citrate lyase activation: 1, 1
- Clavulanic acid biosynthesis: 1, 2
- Synthesis and degradation of ketone bodies: 1, 1
- Lysine degradation: 1, 0
- Flavone and flavonol biosynthesis: 1, 1
- rubber biosynthesis: 1, 1
- Nitrogen metabolism: 1, 1
- sophoraflavanone G biosynthesis: 1, 1
- heterolactic fermentation: 1, 1
- ATP biosynthesis: 1, 5
- Carbon fixation in photosynthetic organisms: 1, 1
- Lipopolysaccharide biosynthesis: 1, 1
- superpathway of methylglyoxal degradation: 1, 2
- Cyanoamino acid metabolism: 1, 1
- Metabolism of xenobiotics by cytochrome P450: 1, 1
- Ascorbate and aldarate metabolism: 1, 1
- Glycosphingolipid biosynthesis - ganglio series: 1, 1
- Benzoate degradation: 1, 1
- L-methionine salvage from L-homocysteine: 1, 1
- C5-Branched dibasic acid metabolism: 1, 1
- Tyrosine metabolism: 1, 1
- sedoheptulose bisphosphate bypass: 1, 2
- pyruvate fermentation to ethanol II: 1, 1
- pentose phosphate pathway (oxidative branch) I: 1, 1
- L-isoleucine degradation I: 1, 0
- L-leucine degradation I: 1, 0
- enterobacterial common antigen biosynthesis: 1, 0
- Valine, leucine and isoleucine biosynthesis: 1, 0

Biomass reaction GramPositiveBiomass auto biomass: 41.2914 ATP + 0.00793966 NAD + 0.00793966 NADP + 0.00793966 CoA + 0.00793966 FAD + 0.00793966 Pyridoxal phosphate + 0.00793966 S-Adenosyl-L-methionine + 0.261005 L-Glutamate + 0.00793966 Heme + 0.00793966 Mn2+ + 0.409331 Glycine + 0.00793966 Zn2+ + 0.267561 L-Alanine + 0.0424026 GTP + 0.323695 L-Lysine + 0.148326 L-Aspartate + 0.00793966 GSH + 0.00793966 Sulfate + 0.193398 L-Arginine + 0.0261242 CTP + 0.261005 L-Glutamine + 0.216753 L-Serine + 0.00793966 TPP + 0.00793966 Cu2+ + 0.113498 L-Methionine + 0.0282247 UTP + 0.00793966 Ca2+ + 0.0544956 L-Tryptophan + 0.176189 L-Phenylalanine + 41.257 H+ + 0.11104 L-Tyrosine + 0.056954 L-Cysteine + 0.00793966 Tetrahydrofolate + 0.00793966 Cl- + 0.34746 L-Leucine + 0.0177932 dATP + 0.00793966 Putrescine + 0.0819482 L-Histidine + 0.161028 L-Proline + 0.148326 L-Asparagine + 0.00793966 Co2+ + 0.307716 L-Valine + 0.186842 L-Threonine + 0.00793966 Calomide + 0.00793966 10-Formyltetrahydrofolate + 0.00793966 K+ + 0.00793966 Riboflavin + 0.00908473 dGTP + 0.00793966 Mg + 0.00793966 Spermidine + 0.270429 L-Isoleucine + 0.00793966 5-Methyltetrahydrofolate + 0.00908473 dCTP + 0.0177932 TTP + 0.00793966 Siroheme + 0.00180606 Bactoprenyl diphosphate + 0.00793966 Fe2+ + 0.00793966 fe3 + 0.00180606 tcam + 0.00793966 ACP + 0.00793966 2-Demethylmenaquinone 8 + 0.00793966 Menaquinone 8 + 0.00858713 phosphatidylethanolamine dioctadecanoyl + 0.00858713 Phosphatidylglycerol dioctadecanoyl + 0.00793966 Ubiquinone-8 + 0.00180606 Peptidoglycan polymer (n subunits) + 0.00180606 glycerol teichoic acid (n=45), linked, unsubstituted + 0.00180606 glycerol teichoic acid (n=45), linked, D-ala substituted + 0.00180606 glycerol teichoic acid (n=45), linked, glucose substituted + 0.00858713 Diisoheptadecanoylphosphatidylethanolamine + 0.00858713 Dianteisoheptadecanoylphosphatidylethanolamine + 0.00858713 Diisoheptadecanoylphosphatidylglycerol + 0.00858713 Dianteisoheptadecanoylphosphatidylglycerol + 0.00180606 Stearoyllipoteichoic acid (n=24), linked, unsubstituted + 0.00180606 Isoheptadecanoyllipoteichoic acid (n=24), linked, unsubstituted + 0.00180606 Anteisoheptadecanoyllipoteichoic acid (n=24), linked, unsubstituted + 0.00180606 Stearoyllipoteichoic acid (n=24), linked, glucose substituted + 0.00180606 Isoheptadecanoyllipoteichoic acid (n=24), linked, glucose substituted + 0.00180606 Anteisoheptadecanoyllipoteichoic acid (n=24), linked, glucose substituted + 0.00180606 Stearoyllipoteichoic acid (n=24), linked, N-acetyl-D-glucosamine + 0.00180606 Isoheptadecanoyllipoteichoic acid (n=24), linked, N-acetyl-D-glucosamine + 0.00180606 Anteisoheptadecanoyllipoteichoic acid (n=24), linked, N-acetyl-D-glucosamine + 0.00180606 Stearoyllipoteichoic acid (n=24), linked, D-alanine substituted + 0.00180606 Isoheptadecanoyllipoteichoic acid (n=24), linked, D-alanine substituted + 0.00180606 Anteisoheptadecanoyllipoteichoic acid (n=24), linked, D-alanine substituted + 0.00858713 Stearoylcardiolipin (B. subtilis) + 0.00858713 Isoheptadecanoylcardiolipin (B. subtilis) + 0.00858713 Anteisoheptadecanoylcardiolipin (B. subtilis) + Protein biosynthesis + DNA replication + RNA transcription => 45.354 H2O + 41.257 ADP + 41.2491 Phosphate + 0.184902 PPi + 0.00793966 Dimethylbenzimidazole + 0.00793966 Cobinamide + Biomass + 0.00793966 apo-ACP + 0.00722423 Peptidoglycan polymer (n-1 subunits)